mitocore_updated_15_04 (prashantbajpai/metabolic-model-of-mitochondria): Glycolysis / Gluconeogenesis
Organism: Homo sapiens
31 reactions and 31 genes.
The model file names no subsystems; reactions are grouped by the subsystem or pathway that their identifiers have in BiGG, VMH, KEGG or MetaCyc, so a group may be only a fragment of its pathway.

- 2-Phospho-D-glycerate ⇌ 3-Phospho-D-glycerate in the cytosol. PGM 2-Phospho-D-glycerate --> 3-Phospho-D-glycerate (EC 5.4.2.1, 5.4.2.11, 5.4.2.12), encoded by PGAM1 or PGAM2.
- 3-Phospho-D-glycerate + ATP ⇌ 3-Phospho-D-glyceroyl phosphate + ADP in the cytosol. PGK ATP + 3-Phospho-D-glycerate --> ADP + 3-Phospho-D-glyceroyl phosphate (EC 2.7.2.3), encoded by PGK1.
- D-Glyceraldehyde 3-phosphate + NAD + Orthophosphate ⇌ 3-Phospho-D-glyceroyl phosphate + H + NADH in the cytosol. GAPD D-Glyceraldehyde 3-phosphate + Orthophosphate + NAD+ --> 3-Phospho-D-glyceroyl phosphate + NADH + H+ (EC 1.2.1.12, 1.2.1.59), encoded by GAPDH.
- 3-Phospho-D-glyceroyl phosphate ⇌ 2 3 Disphospho D glycerate C3H3O10P2 + H in the cytosol. Diphosphoglyceromutase (EC 5.4.2.4), no gene assigned.
- 2 3 Disphospho D glycerate C3H3O10P2 + H2O → 3-Phospho-D-glycerate + Orthophosphate in the cytosol. Diphosphoglycerate Phosphatase, no gene assigned.
- 3-Phospho-D-glyceroyl phosphate + H2O → 3-Phospho-D-glycerate + H + Orthophosphate in the cytosol. Acylphosphatase (EC 3.6.1.7), no gene assigned.
- 2-Phospho-D-glycerate ⇌ H2O + Phosphoenolpyruvate in the cytosol. ENO 2-Phospho-D-glycerate --> Phosphoenolpyruvate + H2O (EC 4.2.1.11), encoded by ENO1 or ENO2 or ENO3.
- ADP + H + Phosphoenolpyruvate → ATP + Pyruvate in the cytosol. PYK ADP + Phosphoenolpyruvate --> ATP + Pyruvate (EC 2.7.1.40), encoded by PKM.
- (S)-Lactate + NAD ⇌ H + NADH + Pyruvate in the cytosol. LDH L (S)-Lactate + NAD+ --> Pyruvate + NADH + H+ (EC 1.1.1.27), encoded by LDHB.
- GDP + H + Phosphoenolpyruvate → GTP + Pyruvate in the cytosol. r0122  GDP + Phosphoenolpyruvate --> GTP + Pyruvate, encoded by PKM.
- CDP C9H12N3O11P2 + H + Phosphoenolpyruvate → CTP C9H12N3O14P3 + Pyruvate in the cytosol. CTP:Pyruvate O2-Phosphotransferase, no gene assigned.
- H + Phosphoenolpyruvate + UDP C9H11N2O12P2 → Pyruvate + UTP C9H11N2O15P3 in the cytosol. UTP:Pyruvate O2-Phosphotransferase, no gene assigned.
- DGDP C10H12N5O10P2 + H + Phosphoenolpyruvate → DGTP C10H12N5O13P3 + Pyruvate in the cytosol. DATP:Pyruvate O2-Phosphotransferase, no gene assigned.
- GTP + Oxaloacetate → CO2 + GDP + Phosphoenolpyruvate in the cytosol. PEPCK GTP + oxaloacetate --> GDP + phosphoenolpyruvate + CO2, encoded by PCK1.
- CoA + NAD + Pyruvate → Acetyl-CoA + CO2 + NADH in the mitochondrion. PDHm Pyruvate + CoA + NAD+ --> Acetyl-CoA + CO2 + NADH + H+ (EC 1.2.1, 1.2.1.51, 1.2.4.1), encoded by PDHA1 and PDHB and DLAT and DLD.
- GTP + Oxaloacetate → CO2 + GDP + Phosphoenolpyruvate in the mitochondrion. PEPCKm GTP + Oxaloacetate --> GDP + Phosphoenolpyruvate + CO2 (EC 4.1.1.32), encoded by PCK2.
- Acetaldehyde + H2O + NAD → Acetate + 2 H + NADH in the mitochondrion. ALDD2xm Acetaldehyde + NAD+ + H2O --> Acetate + NADH + H+ (EC 1.2.1.3, 1.2.1.5), encoded by ALDH1B1 or ALDH3A2 or ALDH7A1 or ALDH9A1.
- Ethanol + H + NADPH + Oxygen → Acetaldehyde + 2 H2O + NADP in the cytosol. Ethanol Monooxygenase, no gene assigned.
- FAD [mitochondrion] + sn-Glycerol 3-phosphate [cytosol] → Glycerone phosphate [cytosol] + FADH2 [mitochondrion]. Glycerol-3-Phosphate Dehydrogenase (FAD), Mitochondrial (EC 1.1.99.5), no gene assigned.
- D-Fructose 1,6-bisphosphate ⇌ Glycerone phosphate + D-Glyceraldehyde 3-phosphate in the cytosol. FBA beta-D-Fructose 1,6-bisphosphate --> Glycerone phosphate + D-Glyceraldehyde 3-phosphate (EC 4.1.2.13), encoded by ALDOA or ALDOC.
- Glycerone phosphate ⇌ D-Glyceraldehyde 3-phosphate in the cytosol. TPI D-Glyceraldehyde 3-phosphate --> Glycerone phosphate (EC 5.3.1.1), encoded by TPI1.
- D-Glyceraldehyde + H2O + NAD ⇌ glyc_R + 2 H + NADH in the cytosol. D-Glyceraldehyde:NAD+ Oxidoreductase Ec:1.2.1.3, no gene assigned.
- Beta-D-Glucose-6-Phosphate ⇌ D-Glucose 6-phosphate in the cytosol. Alpha-D-Glucose 6-Phosphate Ketol-Isomerase, no gene assigned.
- D-Glucose 6-phosphate + H2O → D-Glucose + Orthophosphate in the cytosol. G6PPer alpha-D-Glucose 6-phosphate + H2O --> alpha-D-Glucose + Orthophosphate (EC 3.1.3.58, 3.1.3.9), encoded by G6PC1.
- ATP + D-Glucose → ADP + D-Glucose 6-phosphate + H in the cytosol. HEX1 ATP + alpha-D-Glucose --> ADP + alpha-D-Glucose 6-phosphate (EC 2.7.1.1, 2.7.1.2), encoded by HK1 or HK2 or HK3 or GCK.
- D-Glucose 6-phosphate ⇌ D-Fructose 6-phosphate in the cytosol. PGI alpha-D-Glucose 6-phosphate --> beta-D-Fructose 6-phosphate (EC 5.3.1.9), encoded by GPI.
- ATP + D-Fructose 6-phosphate → ADP + D-Fructose 1,6-bisphosphate + H in the cytosol. PFK ATP + beta-D-Fructose 6-phosphate --> ADP + beta-D-Fructose 1,6-bisphosphate (EC 2.7.1.11), encoded by PFKM.
- D-Fructose 1,6-bisphosphate + H2O → D-Fructose 6-phosphate + Orthophosphate in the cytosol. FBP beta-D-Fructose 1,6-bisphosphate + H2O --> beta-D-Fructose 6-phosphate + Orthophosphate (EC 3.1.3.11), encoded by FBP1 or FBP2.
- Beta-D-Glucose-6-Phosphate ⇌ D-Fructose 6-phosphate in the cytosol. Beta-D-Glucose 6-Phosphate Ketol-Isomerase, no gene assigned.
- D-Glucose + ITP C10H11N4O14P3 → D-Glucose 6-phosphate + H + IDP C10H11N4O11P2 in the cytosol. Hexokinase (EC 2.7.1.1), no gene assigned.
- DATP C10H12N5O12P3 + D-Glucose → DADP C10H12N5O9P2 + D-Glucose 6-phosphate + H in the cytosol. Hexokinase (EC 2.7.1.1, 2.7.1.2), no gene assigned.